Nicotinate and nicotinamide metabolism in Gardnerella pickettii JCP8017A
Subsystem of 1261062.4 (emmamglass/bacterialvaginosis_interactions), a genome-scale metabolic model of Gardnerella pickettii JCP8017A. It holds 10 reactions and 14 genes.
The model file names no subsystems; reactions are grouped by the subsystem or pathway that their identifiers have in BiGG, VMH, KEGG or MetaCyc, so a group may be only a fragment of its pathway.
Gene identifiers with a prefix, such as bih:BIP78_1623, appear to be sequence matches in KEGG and can belong to other species.

1. Nicotinamide ribonucleotide phosphohydrolase, EC 3.1.3.5
   Nicotinamide ribonucleotide + H2O <=> N-Ribosylnicotinamide + Phosphate  (cytosol)
   Genes: bih:BIP78_1623

2. N-ribosylnicotinamide ribohydrolase, EC 3.2.2.-, 3.2.2.1
   H2O + N-Ribosylnicotinamide => Nicotinamide + beta-D-Ribofuranose + H+  (cytosol)
   Genes: gvg:HMPREF0421_21146 or gva:HMPREF0424_1044 or bbv:HMPREF9228_1466 or gvh:HMPREF9231_1032 or gva:HMPREF0424_0577

3. Nicotinamidase, EC 3.5.1.19, 3.5.1.4
   H2O + Nicotinamide <=> NH3 + Niacin  (cytosol)
   Genes: tep:TepRe1_1603

4. Nicotinate Phosphoribosyltransferase, EC 2.4.2.11
   PPi + Nicotinate ribonucleotide <=> Niacin + PRPP  (cytosol)
   Genes: gvh:HMPREF9231_0401 or aaxa:NCTC10138_01451

5. Nicotinamide-D-ribonucleotide amidohydrolase, EC 3.5.1.42
   H2O + Nicotinamide ribonucleotide <=> NH3 + Nicotinate ribonucleotide  (cytosol)
   Genes: gvg:HMPREF0421_20869

6. Nicotinate D-ribonucleotide phosphohydrolase, EC 3.1.3.5
   Nicotinate ribonucleotide + H2O => Nicotinate D-ribonucleoside + Phosphate  (cytosol)
   Genes: bih:BIP78_1623

7. Atp:Nicotinamide-Nucleotide Adenylyltransferase, Nucleus, EC 2.7.7.1, 2.7.7.18
   ATP + Nicotinate ribonucleotide => Deamido-NAD + PPi  (cytosol)
   Genes: gvg:HMPREF0421_20862 or mul:MUL_3692

8. Nad(+) Synthase (Glutamine-Hydrolysing), EC 6.3.5.1
   H2O + ATP + L-Glutamine + Deamido-NAD => NAD + PPi + AMP + L-Glutamate + 2 H+  (cytosol)
   Genes: gvg:HMPREF0421_20632

9. Atp:Nicotinamide-Nucleotide Adenylyltransferase, Nucleus, EC 2.7.7.1, 2.7.7.18
   ATP + Nicotinamide ribonucleotide <=> NAD + PPi  (cytosol)
   Genes: gvg:HMPREF0421_20862 or mul:MUL_3692

10. Rxnbwi-19.X, EC 2.7.1.23
   ATP + NAD <=> NADP + ADP + H+  (cytosol)
   Genes: gvg:HMPREF0421_20594